Bile acid recycling in Homo sapiens
Subsystem of MALME_3M (SysBioChalmers/EnzymeConstrained_humanModels), a genome-scale metabolic model of Homo sapiens. It holds 8 reactions and 6 genes.

1. Steryl-Sulfatase, EC 3.1.6.2
   H2O + sulfoglycolithocholate => glycolithocholate + H+ + sulfate  (cytosol)
   Genes: STS
   Evidence: PMID 1606923, 10049998

2. HMR_1848, EC 6.2.1.7
   AMP + choloyl-CoA + PPi <=> ATP + cholate + CoA  (endoplasmic reticulum)
   Genes: SLC27A5
   Evidence: PMID 10749848, 10884298, 438652

3. HMR_1853
   ATP [cytosol] + chenodiol [cytosol] + H2O [cytosol] => ADP [cytosol] + chenodiol [extracellular] + H+ [cytosol] + Pi [cytosol]
   Genes: ABCC2 or ABCC1
   Evidence: PMID 14716480, 15209530, 15297262

4. HMR_1868
   ATP [cytosol] + glycocholate [cytosol] + H2O [cytosol] => ADP [cytosol] + glycocholate [extracellular] + H+ [cytosol] + Pi [cytosol]
   Genes: ABCC4 or SLC51A
   Evidence: PMID 12663868, 17404808, 11076396

5. HMR_1870
   ATP [cytosol] + H2O [cytosol] + taurocholate [cytosol] => ADP [cytosol] + H+ [cytosol] + Pi [cytosol] + taurocholate [extracellular]
   Genes: ABCC4 or SLC51A
   Evidence: PMID 12663868, 17404808, 11076396

6. HMR_1872
   ATP [cytosol] + H2O [cytosol] + taurochenodeoxycholate [cytosol] => ADP [cytosol] + H+ [cytosol] + Pi [cytosol] + taurochenodeoxycholate [extracellular]
   Genes: ABCC1 or ABCC4 or SLC51A
   Evidence: PMID 12663868, 17404808, 11076396

7. HMR_1874
   ATP [cytosol] + glycochenodeoxycholate [cytosol] + H2O [cytosol] => ADP [cytosol] + glycochenodeoxycholate [extracellular] + H+ [cytosol] + Pi [cytosol]
   Genes: ABCC4 or SLC51A
   Evidence: PMID 12663868, 17404808, 11076396

8. HMR_1896
   ATP [cytosol] + bilirubin-bisglucuronoside [cytosol] + H2O [cytosol] => ADP [cytosol] + bilirubin-bisglucuronoside [extracellular] + H+ [cytosol] + Pi [cytosol]
   Genes: ABCC2 or ABCC1
   Evidence: PMID 16983557, 16847695